Pathway: Propanoate metabolism - Marinobacter sp. Arc7-DN-1
KEGG pathway mara00640
Organism: Marinobacter sp. Arc7-DN-1 (Prokaryotes > Bacteria > other Gammaproteobacteria > Marinobacter)
The steps and any description are KEGG's general ones. This genome's genes are matched to them by orthology.
Class: Metabolism > Carbohydrate metabolism

## Methylcitrate cycle (module M00982, complete in this genome)
1. Oxaloacetate + Propanoyl-CoA <=> 2-Methylcitrate. 2-Methylcitrate + CoA <=> Propanoyl-CoA + Oxaloacetate + H2O (R00931, EC 2.3.3.5). Catalysed by 2-methylcitrate synthase: D0851_03265.
2. 2-Methylcitrate => 2-Methyl-trans-aconitate. 2-Methylcitrate <=> 2-Methyl-trans-aconitate + H2O (R11263, EC 4.2.1.117). Catalysed by 2-methylcitrate dehydratase (2-methyl-trans-aconitate forming): acnD (D0851_03260).
3. 2-Methyl-trans-aconitate <=> (Z)-But-2-ene-1,2,3-tricarboxylate (R11264, EC 5.3.3.-). Catalysed by 2-methylaconitate isomerase: prpF (D0851_03255).
- Alternative to steps 2-3: 2-Methylcitrate => (Z)-But-2-ene-1,2,3-tricarboxylate. 2-Methylcitrate <=> (Z)-But-2-ene-1,2,3-tricarboxylate + H2O (R04424, EC 4.2.1.79). Catalysed by 2-methylcitrate dehydratase: prpD (D0851_03220).
4. (Z)-But-2-ene-1,2,3-tricarboxylate <=> (2S,3R)-3-Hydroxybutane-1,2,3-tricarboxylate. (2S,3R)-3-Hydroxybutane-1,2,3-tricarboxylate <=> (Z)-But-2-ene-1,2,3-tricarboxylate + H2O (R04425, EC 4.2.1.99). Catalysed by aconitate hydratase 2 / 2-methylisocitrate dehydratase: D0851_04205; aconitate hydratase A / 2-methylisocitrate dehydratase: acnA (D0851_11170).
5. (2S,3R)-3-Hydroxybutane-1,2,3-tricarboxylate <=> Succinate. (2S,3R)-3-Hydroxybutane-1,2,3-tricarboxylate <=> Pyruvate + Succinate (R00409, EC 4.1.3.30). Catalysed by isocitrate/methylisocitrate lyase: D0851_10215; methylisocitrate lyase: D0851_03270.
6. Succinate => Fumarate. Quinone + Succinate <=> Hydroquinone + Fumarate (R02164, EC 1.3.5.1). Catalysed by succinate dehydrogenase flavoprotein subunit: D0851_00950; succinate dehydrogenase iron-sulfur subunit: D0851_00955, D0851_08280; succinate dehydrogenase cytochrome b subunit: sdhC (D0851_00940); succinate dehydrogenase membrane anchor subunit: sdhD (D0851_00945).
7. Fumarate => (S)-Malate. (S)-Malate <=> Fumarate + H2O (R01082, EC 4.2.1.2). Catalysed by fumarate hydratase, class I: D0851_19115; fumarate hydratase, class II: D0851_09740.
8. (S)-Malate => Oxaloacetate. (S)-Malate + Quinone <=> Oxaloacetate + Hydroquinone (R00361, EC 1.1.5.4). Catalysed by malate dehydrogenase (quinone): D0851_01495, mqo (D0851_09700).

## Dimethylsulfoniopropionate (DMSP) degradation, cleavage pathway, DMSP => acetyl-CoA (module M00991, partly present)
1. S,S-Dimethyl-beta-propiothetin => Dimethyl sulfide + 3-Hydroxypropanoate. Reaction R13452. No gene is listed for this step.
2. 3-Hydroxypropanoate <=> 3-Oxopropanoate (R13457). Catalysed by 3-hydroxypropionate dehydrogenase: D0851_06700.
3. 3-Oxopropanoate => Acetyl-CoA. 3-Oxopropanoate + CoA + NAD+ <=> Acetyl-CoA + CO2 + NADH + H+ (R00705, EC 1.2.1.18, 1.2.1.27). Catalysed by malonate-semialdehyde dehydrogenase (acetylating) / methylmalonate-semialdehyde dehydrogenase: mmsA (D0851_06695), mmsA (D0851_18165). Alternatively: 3-Oxopropanoate + CoA + NADP+ <=> Acetyl-CoA + CO2 + NADPH + H+ (R00706, EC 1.2.1.18). Catalysed by malonate-semialdehyde dehydrogenase (acetylating) / methylmalonate-semialdehyde dehydrogenase: mmsA.

## Further reactions
- Propenoyl-CoA <=> 3-Hydroxypropionyl-CoA. 3-Hydroxypropionyl-CoA <=> Propenoyl-CoA + H2O (R03045, EC 4.2.1.17). Catalysed by 3-hydroxyacyl-CoA dehydrogenase / enoyl-CoA hydratase / 3-hydroxybutyryl-CoA epimerase: D0851_19560; 3-hydroxyacyl-CoA dehydrogenase / enoyl-CoA hydratase / 3-hydroxybutyryl-CoA epimerase / enoyl-CoA isomerase: fadB (D0851_00905).
- Propanoyl-CoA <=> Propionyladenylate. Propionyladenylate + CoA <=> AMP + Propanoyl-CoA (R00926, EC 6.2.1.1, 6.2.1.17). Catalysed by acetyl-CoA synthetase: acs (D0851_17815), D0851_18230; propionyl-CoA synthetase: D0851_03555.
- Propionyladenylate <=> Propanoate. ATP + Propanoate <=> Diphosphate + Propionyladenylate (R01354, EC 6.2.1.1, 6.2.1.17). Catalysed by acetyl-CoA synthetase: acs, D0851_18230; propionyl-CoA synthetase: D0851_03555.
- Propanoyl phosphate <=> Propanoyl-CoA. Propanoyl-CoA + Orthophosphate <=> Propanoyl phosphate + CoA (R00921, EC 2.3.1.8). Catalysed by phosphate acetyltransferase: D0851_00835.
- Thiamin diphosphate + 2-Oxobutanoate => 2-(alpha-Hydroxypropyl)thiamine diphosphate. 2-Oxobutanoate + Thiamin diphosphate <=> 2-(alpha-Hydroxypropyl)thiamine diphosphate + CO2 (R10996, EC 1.2.4.4). Catalysed by 2-oxoisovalerate dehydrogenase E1 component subunit alpha: D0851_14710; 2-oxoisovalerate dehydrogenase E1 component subunit beta: D0851_14705.
- 2-(alpha-Hydroxypropyl)thiamine diphosphate + Enzyme N6-(lipoyl)lysine <=> Enzyme N6-(S-propyldihydrolipoyl)lysine + Thiamin diphosphate (R10997, EC 1.2.4.4). Catalysed by 2-oxoisovalerate dehydrogenase E1 component subunit alpha: D0851_14710; 2-oxoisovalerate dehydrogenase E1 component subunit beta: D0851_14705.
- Enzyme N6-(S-propyldihydrolipoyl)lysine => Enzyme N6-(dihydrolipoyl)lysine + Propanoyl-CoA. Propanoyl-CoA + Enzyme N6-(dihydrolipoyl)lysine <=> CoA + Enzyme N6-(S-propyldihydrolipoyl)lysine (R10998, EC 2.3.1.168). Catalysed by 2-oxoisovalerate dehydrogenase E2 component (dihydrolipoyl transacylase): D0851_14700.
- Enzyme N6-(dihydrolipoyl)lysine => Enzyme N6-(lipoyl)lysine. Enzyme N6-(dihydrolipoyl)lysine + NAD+ <=> Enzyme N6-(lipoyl)lysine + NADH + H+ (R07618, EC 1.8.1.4). Catalysed by dihydrolipoyl dehydrogenase: lpdA (D0851_00970), D0851_10290.
- Propanoate <=> Propanoyl phosphate. ATP + Propanoate <=> ADP + Propanoyl phosphate (R01353, EC 2.7.2.1). Catalysed by acetate kinase: D0851_00840.
- Propenoyl-CoA => Propanoyl-CoA. Propanoyl-CoA + NADP+ <=> Propenoyl-CoA + NADPH + H+ (R00919, EC 1.3.1.-). Catalysed by acrylyl-CoA reductase (NADPH): D0851_02495.
- beta-Alanine <=> 3-Oxopropanoate. beta-Alanine + 2-Oxoglutarate <=> 3-Oxopropanoate + L-Glutamate (R00908, EC 2.6.1.19). Catalysed by 4-aminobutyrate aminotransferase / (S)-3-amino-2-methylpropionate transaminase / 5-aminovalerate transaminase: gabT (D0851_12480).
- Acetyl-CoA => Malonyl-CoA. ATP + Acetyl-CoA + HCO3- <=> ADP + Orthophosphate + Malonyl-CoA (R00742, EC 6.4.1.2). Catalysed by acetyl-CoA carboxylase, biotin carboxylase subunit: accC (D0851_10130); acetyl-CoA carboxylase carboxyl transferase subunit alpha: accA (D0851_19785); acetyl-CoA carboxylase carboxyl transferase subunit beta: D0851_02630; acetyl-CoA carboxylase biotin carboxyl carrier protein: D0851_10125.
- Malonyl-CoA => Acetyl-CoA. Malonyl-CoA <=> Acetyl-CoA + CO2 (R00233, EC 4.1.1.9). Catalysed by malonyl-CoA decarboxylase: D0851_18620.
- (S)-Methylmalonate semialdehyde => Propanoyl-CoA. (S)-Methylmalonate semialdehyde + CoA + NAD+ <=> Propanoyl-CoA + CO2 + NADH + H+ (R00935, EC 1.2.1.27). Catalysed by malonate-semialdehyde dehydrogenase (acetylating) / methylmalonate-semialdehyde dehydrogenase: mmsA.
- Succinate <=> Succinyl-CoA. ATP + Succinate + CoA <=> ADP + Orthophosphate + Succinyl-CoA (R00405, EC 6.2.1.5). Catalysed by succinyl-CoA synthetase alpha subunit: D0851_00980; succinyl-CoA synthetase beta subunit: D0851_00975.
- Glycerone phosphate => Methylglyoxal. Glycerone phosphate <=> Methylglyoxal + Orthophosphate (R01016, EC 4.2.3.3). Catalysed by methylglyoxal synthase: D0851_11245.

## Modules complete in this genome
- Methylcitrate cycle (M00982)
